blankName (saracardoso/Metabolic_Models): Sulfur metabolism
Organism: Homo sapiens
8 reactions and 7 genes.

1. MAR03861, EC 2.6.1.1
   3-sulfinoalanine + AKG + H+ → 3-sulfinylpyruvic acid + glutamate  (cytosol)
   Genes: GOT1

2. MAR03851
   3-sulfinylpyruvic acid + H2O → H+ + pyruvate + sulfite  (cytosol)

3. MAR03866
   3-sulfinylpyruvic acid + H2O → H+ + pyruvate + sulfite  (mitochondria)

4. MAR03915, EC 2.1.1.8
   SAM + THF → 5-methyl-THF + SAH  (cytosol)
   Genes: HNMT

5. MAR04084, EC 3.1.3.7
   H2O + PAP → AMP + Pi  (cytosol)
   Genes: BPNT2 or BPNT1
   Evidence: PMID 10224133

6. MAR04187, EC 3.1.3.7
   H2O + PAPS → adenylyl sulfate + Pi  (cytosol)
   Genes: BPNT2 or BPNT1
   Evidence: PMID 10224133 Closed in the default model.

7. MAR04701, EC 1.5.8.4
   dimethylglycine + H+ + SAH → SAM + sarcosine  (cytosol)
   Genes: SARDH or DMGDH

8. MAR04840, EC 1.1.1.50
   H2O + H2S2O3 → 2 H+ + H2S + sulfate  (cytosol)
   Genes: AKR1C4

Genes: GOT1, HNMT, BPNT2, BPNT1, SARDH, DMGDH, AKR1C4